Thiamine metabolism in Coprobacillus sp 3 3 56FAA
Subsystem of AGORA2 Coprobacillus sp 3 3 56FAA, a genome-scale metabolic model of Coprobacillus sp 3 3 56FAA, version 2.01. It holds 8 reactions and 6 genes.

1. 4-amino-5-hydroxymethyl-2-methylpyrimidine synthetase
   5-amino-1-(5-phospho-D-ribosyl)imidazole + H2O → 4-Amino-5-hydroxymethyl-2-methylpyrimidine + glycolaldehyde + 0.5 O2 + phosphate  (cytosol)
   Genes: HMPREF1021_RS05485
   MetaNetX MNXR80464

2. hydroxymethylpyrimidine kinase (ATP), EC 2.7.1.49
   4-Amino-5-hydroxymethyl-2-methylpyrimidine + ATP → 4-Amino-2-methyl-5-phosphomethylpyrimidine + ADP + H+  (cytosol)
   Genes: HMPREF1021_RS11480
   MetaNetX MNXR2985

3. phosphomethylpyrimidine kinase, EC 2.7.4.7
   4-Amino-2-methyl-5-phosphomethylpyrimidine + ATP → 2-Methyl-4-amino-5-hydroxymethylpyrimidine diphosphate + ADP  (cytosol)
   Genes: HMPREF1021_RS11480
   MetaNetX MNXR69768

4. thiamine-phosphate diphosphorylase, EC 2.5.1.3
   2-Methyl-4-amino-5-hydroxymethylpyrimidine diphosphate + 4-Methyl-5-(2-phosphoethyl)-thiazole + H+ → Diphosphate + Thiamin monophosphate  (cytosol)
   Genes: HMPREF1021_RS11470
   MetaNetX MNXR55960

5. 4-amino-2-methyl-5-phosphomethylpyrimidine synthetase
   5-amino-1-(5-phospho-D-ribosyl)imidazole + H2O + NAD+ → 4-Amino-2-methyl-5-phosphomethylpyrimidine + 2 Formate + 3 H+ + NADH  (cytosol)
   MetaNetX MNXR68362

6. hydroxyethylthiazole kinase, EC 2.7.1.50
   4-Methyl-5-(2-hydroxyethyl)-thiazole + ATP → 4-Methyl-5-(2-phosphoethyl)-thiazole + ADP + H+  (cytosol)
   Genes: HMPREF1021_RS11465
   MetaNetX MNXR2946

7. thiazole phosphate synthesis
   ATP + L-cysteine + 1-deoxy-D-xylulose 5-phosphate + L-tyrosine → 4-Hydroxy-benzyl alcohol + 4-Methyl-5-(2-phosphoethyl)-thiazole + L-alanine + AMP + CO2 + H2O + H+ + Diphosphate  (cytosol)
   Genes: HMPREF1021_RS14075 and unknown genes
   MetaNetX MNXR69971

8. Thiamin Pyrophosphokinase (Ec 2.7.6.2)
   ATP + Thiamin → AMP + H+ + Thiamine diphosphate  (cytosol)
   Genes: HMPREF1021_RS03210
   KEGG R00619; MetaNetX MNXR104886

Genes: HMPREF1021_RS05485, HMPREF1021_RS11465, HMPREF1021_RS11480, HMPREF1021_RS14075, HMPREF1021_RS03210, HMPREF1021_RS11470